One subsystem of Path2Models BMID000000141545, a genome-scale metabolic model of Bacteroides fragilis (strain 638R): 18 reactions and 21 genes.
The model assigns no subsystems; reactions are grouped by the KEGG pathway of their KEGG reaction, so a group may be only a fragment of its pathway. Arrows are two-way because the pipeline did not curate directions.

1. D-glycero-beta-D-manno-heptose-7-phosphate aldose-ketose-isomerase, EC 5.3.1.28
   sedoheptulose 7-phosphate(2-) <=> D-glycero-beta-D-manno-heptose 7-phosphate  (intracellular)
   Genes: BF638R_1445

2. D-glycero-beta-D-manno-heptose 1,7-bisphosphate 7-phosphohydrolase, EC 3.1.3.82
   D-glycero-beta-D-manno-heptose 1,7-bisphosphate + H2O <=> D-glycero-beta-D-manno-heptose 1-phosphate + phosphate  (intracellular)
   Genes: BF638R_1444

3. R05146, EC 2.3.1.-
   (KDO)2-(lauroyl)-lipid IVA + holo-[acyl-carrier protein] <=> a dodecanoyl-[acp] + (KDO)2-lipid IVA  (intracellular)
   Genes: BF638R_3699

4. CMP-3-deoxy-D-manno-oct-2-ulosonate:(KDO)-lipid IVA 3-deoxy-D-manno-oct-2-ulosonate transferase, EC 2.4.99.13
   H(+) + CMP + (KDO)2-lipid IVA <=> (KDO)-lipid IVA + CMP-3-deoxy-D-manno-octulosonate  (intracellular)
   Genes: BF638R_4066

5. CTP:3-deoxy-D-manno-octulosonate cytidylyltransferase, EC 2.7.7.38
   H(+) + diphosphate(3-) + CMP-3-deoxy-D-manno-octulosonate <=> CTP(3-) + 3-deoxy-D-manno-octulosonate  (intracellular)
   Genes: BF638R_2334

6. 3-Deoxy-D-manno-octulosonate-8-phosphate 8-phosphohydrolase, EC 3.1.3.45
   phosphate + 3-deoxy-D-manno-octulosonate <=> 8-phosphonato-3-deoxy-D-manno-oct-2-ulosonate(3-) + H2O  (intracellular)
   Genes: BF638R_3146

7. phosphoenolpyruvate:D-arabinose-5-phosphate C-(1-carboxyvinyl)transferase (phosphate-hydrolysing, 2-carboxy-2-oxoethyl-forming), EC 2.5.1.55, 4.1.2.16
   D-arabinose 5-phosphate + H2O + phosphoenolpyruvate <=> 8-phosphonato-3-deoxy-D-manno-oct-2-ulosonate(3-) + phosphate  (intracellular)
   Genes: BF638R_1000 or MetaCyc_GHND_962_MONOMER

8. CMP-3-deoxy-D-manno-oct-2-ulosonate:lipid IVA 3-deoxy-D-manno-oct-2-ulosonate transferase, EC 2.4.99.12
   H(+) + (KDO)-lipid IVA + CMP <=> lipid IVA(4-) + CMP-3-deoxy-D-manno-octulosonate  (intracellular)
   Genes: BF638R_4066 or MetaCyc_GHND_3965_MONOMER

9. ATP:2,3,2',3'-tetrakis(3-hydroxytetradecanoyl)-D-glucosaminyl-beta-D-1,6-glucosaminyl-alpha-phosphate 4-O'-phosphotransferase, EC 2.7.1.130
   H(+) + lipid IVA(4-) + ADP <=> lipid A disaccharide + ATP  (intracellular)
   Genes: BF638R_3307

10. UDP-2,3-bis(3-hydroxytetradecanoyl)glucosamine:2,3-bis-(3-hydroxytetradecanoyl)-alpha-D-glucosaminyl-1-phosphate 2,3-bis(3-hydroxytetradecanoyl)-glucosaminyltransferase, EC 2.4.1.182
   H(+) + lipid A disaccharide + UDP <=> UDP-2,3-bis(3-hydroxytetradecanoyl)-D-glucosamine(2-) + lipid X(2-)  (intracellular)
   Genes: BF638R_0742 or MetaCyc_GHND_718_MONOMER

11. UDP-2,3-bis[(3R)-3-hydroxymyristoyl]-alpha-D-glucosamine 2,3-bis[(3R)-3-hydroxymyristoyl]-beta-D-glucosaminyl 1-phosphate phosphohydrolase, EC 3.6.1.54
   2 H(+) + lipid X(2-) + UMP(2-) <=> UDP-2,3-bis(3-hydroxytetradecanoyl)-D-glucosamine(2-) + H2O  (intracellular)
   Genes: BF638R_0493 or MetaCyc_GHND_473_MONOMER

12. (3R)-3-hydroxymyristoyl-[acyl-carrier protein]:UDP-3-O-[(3R)-3-hydroxymyristoyl]-alpha-D-glucosamine N-acetyltransferase, EC 2.3.1.191
   UDP-2,3-bis(3-hydroxytetradecanoyl)-D-glucosamine(2-) + holo-[acyl-carrier protein] <=> (3R)-3-Hydroxytetradecanoyl-[acyl-carrier protein] + UDP-3-O-[(3R)-3-hydroxytetradecanoyl]-D-glucosamine(1-)  (intracellular)
   Genes: BF638R_0887

13. (R)-3-Hydroxytetradecanoly-[acyl-carrier-protein]:UDP-N-acetyl-glucosamine 3-O-(3-hydroxytetradecanoyl)transferase, EC 2.3.1.129
   UDP-3-O-[(3R)-3-hydroxytetradecanoyl]-N-acetyl-alpha-D-glucosamine + holo-[acyl-carrier protein] <=> (3R)-3-Hydroxytetradecanoyl-[acyl-carrier protein] + UDP-N-acetyl-alpha-D-glucosamine(2-)  (intracellular)
   Genes: BF638R_0141 or BF638R_0885

14. UDP-3-O-[(3R)-3-hydroxymyristoyl]-N-acetylglucosamine amidohydrolase, EC 3.5.1.108
   H2O + UDP-3-O-[(3R)-3-hydroxytetradecanoyl]-N-acetyl-alpha-D-glucosamine <=> UDP-3-O-[(3R)-3-hydroxytetradecanoyl]-D-glucosamine(1-) + acetate  (intracellular)
   Genes: BF638R_0886 or MetaCyc_GHND_851_MONOMER

15. ADP-D-glycero-D-manno-heptose 6-epimerase, EC 5.1.3.20
   ADP-D-glycero-D-manno-heptose(2-) <=> ADP-L-glycero-beta-D-manno-heptose  (intracellular)
   Genes: BF638R_1443

16. ATP:D-glycero-alpha-D-manno-heptose 7-phosphate 1-phosphotransferase, EC 2.7.1.168
   H(+) + D-glycero-alpha-D-manno-heptose 1,7-bisphosphate + ADP <=> ATP + D-glycero-alpha-D-manno-heptose 7-phosphate  (intracellular)
   Genes: BF638R_1442

17. D-glycero-alpha-D-manno-heptose 7-phosphate aldose-ketose-isomerase, EC 5.3.1.28
   sedoheptulose 7-phosphate(2-) <=> D-glycero-alpha-D-manno-heptose 7-phosphate  (intracellular)
   Genes: BF638R_1445

18. D-glycero-alpha-D-manno-heptose 1,7-bisphosphate 7-phosphohydrolase, EC 3.1.3.83
   H2O + D-glycero-alpha-D-manno-heptose 1,7-bisphosphate <=> D-glycero-alpha-D-manno-heptose 1-phosphate + phosphate  (intracellular)
   Genes: BF638R_1444

Subsystem: Lipopolysaccharide biosynthesis